Glycerophospholipid metabolism in Holdemanella biformis (metagenomic species pangenome msp_0648)
Subsystem of Gut microbiome atlas model msp_0648, a genome-scale metabolic model of Holdemanella biformis (metagenomic species pangenome msp_0648). It holds 12 reactions.
The model file names no subsystems; reactions are grouped by the subsystem or pathway that their identifiers have in BiGG, VMH, KEGG or MetaCyc, so a group may be only a fragment of its pathway.

1. 1-Acyl-sn-glycero-3-phosphocholine acylhydrolase, EC 3.1.1.5, 3.1.1.4
   H2O + 2-Lysolecithin → Carboxylic acid + H+ + Glycerophosphocholine  (cytosol)

2. L-2-Lysophosphatidylethanolamine aldehydohydrolase, EC 3.1.1.5
   H2O + L-1-Lysophosphatidylethanolamine ⇌ Carboxylic acid + Glycerophosphoethanolamine  (cytosol)

3. sn-Glycero-3-phosphoethanolamine glycerophosphohydrolase, EC 3.1.4.2, 3.1.4.46
   H2O + Glycerophosphoethanolamine → Glycerol-3-phosphate + Aminoethanol  (cytosol)

4. sn-Glycerol-3-phosphate:(acceptor) 2-oxidoreductase, EC 1.1.99.5
   FAD + Glycerol-3-phosphate ⇌ Glycerone-phosphate + FADH2  (cytosol)

5. sn-Glycerol-3-phosphate:NAD+ 2-oxidoreductase, EC 1.1.1.8, 1.1.1.94, 1.1.1.261
   NADH + H+ + Glycerone-phosphate → NAD + Glycerol-3-phosphate  (cytosol)

6. CTP:sn-glycerol-3-phosphate cytidylyltransferase, EC 2.7.7.39
   CTP + Glycerol-3-phosphate ⇌ PPi + CDPglycerol  (cytosol)

7. CDPdiacylglycerol:sn-glycerol-3-phosphate 3-phosphatidyltransferase, EC 2.7.8.5
   Glycerol-3-phosphate + CDP-diacylglycerol → CMP + Phosphatidylglycerophosphate  (cytosol)

8. Phosphatidylglycerophosphate phosphohydrolase, EC 3.1.3.27
   H2O + Phosphatidylglycerophosphate → Phosphate + H+ + Phosphatidylglycerol  (cytosol)

9. cardiolipin synthase, EC 2.7.8.-
   2 Phosphatidylglycerol ⇌ Glycerol + Cardiolipin  (cytosol)

10. ATP:ethanolamine O-phosphotransferase, EC 2.7.1.82
   ATP + Aminoethanol → ADP + Phosphoethanolamine  (cytosol)

11. sn-Glycero-3-phosphocholine glycerophosphohydrolase, EC 3.1.4.2, 3.1.4.46
   H2O + Glycerophosphocholine → Glycerol-3-phosphate + Choline  (cytosol)

12. CTP:phosphatidate cytidyltransferase, EC 2.7.7.41
   CTP + 1,2-diacyl-sn-glycerol 3-phosphate ⇌ PPi + CDP-diacylglycerol  (cytosol)